Pathway: Two-component system - Capnocytophaga sp. oral taxon 323
KEGG pathway col02020
Organism: Capnocytophaga sp. oral taxon 323 (Prokaryotes > Bacteria > Bacteroidota > Capnocytophaga)
Derived from the reference map by orthology, which does not show that the pathway is active here.
Class: Environmental Information Processing > Signal transduction

## Interactions and regulation (reference wiring, genes placed by orthology)
  Key: -> activation, -| inhibition, => induced expression, =| repressed expression, --- binding, -+- dissociation, ..> indirect effect, -/- lost interaction, ... state change.
  Orthophosphate is linked to AM608_04585 [phoR] (relation type not given)

## Genes
  AM608_04585: histidine kinase [K07636; EC 2.7.13.3]
  AM608_05530: alkaline phosphatase [K01077; EC 3.1.3.1]
  AM608_07415: acid phosphatase [K09474; EC 3.1.3.2]
  AM608_02220: chromosomal replication initiation protein [K02313]
  AM608_03195: peptidase M15 [K08641; EC 3.4.13.22]
  AM608_08490: glutamine synthetase [K01915; EC 6.3.1.2]
  AM608_11040: chemotaxis protein CheY [K07713]
  AM608_05545: RNA polymerase subunit sigma-54 [K03092]
  AM608_08075: glutaminase [K01425; EC 3.5.1.2]
  AM608_10955: cytochrome
  ubiquinol: oxidase subunit I [K00425; EC 7.1.1.7]
  AM608_10960: cytochrome
  oxidase: subunit I [K00426; EC 7.1.1.7]
  AM608_02235: transporter [K12340]
  AM608_03370: transporter [K12340]
  AM608_05455: transporter [K12340]
  AM608_03355: protein tyrosine phosphatase [K25307; EC 3.1.3.48]
  AM608_03185: glycosyl hydrolase family 5 [K01179; EC 3.2.1.4]
  AM608_03190: glycosyl hydrolase family 5 [K01179; EC 3.2.1.4]
  AM608_06090: glycosyl hydrolase family 5 [K01179; EC 3.2.1.4]
